model (cdalldorf/coralme): Murein Recycling
Organism: an organism or community that the file does not name
30 reactions and 20 genes.
The model file names no subsystems; reactions are grouped by the subsystem or pathway that their identifiers have in BiGG, VMH, KEGG or MetaCyc, so a group may be only a fragment of its pathway.

reaction | equation | compartment | EC | gene rule | PMID
D-alanine-D-alanine dipeptidase | D-Alanyl-D-alanine + H2O => 2 D-Alanine | cytosol | 3.4.13.22 | G_PA14_15160 | -
Murein D,D-endopeptidase (murein3px4p) (periplasm) | H2O + Two disacharide linked murein units, tripeptide crosslinked tetrapeptide (A2pm->D-ala) (middle of chain) => Two linked disacharide tetrapeptide and tripeptide murein units (uncrosslinked, middle of chain) | periplasm | 3.4.16.4, 3.4.21.- | G_PA14_24690 or G_PA14_53020 | -
Murein lytic transglycosylase (murein4p3p) (periplasm) | Two linked disacharide tetrapeptide and tripeptide murein units (uncrosslinked, middle of chain) => N-Acetyl-D-glucosamine(anhydrous)N-Acetylmuramyl-tripeptide + N-Acetyl-D-glucosamine(anhydrous)N-Acetylmuramyl-tetrapeptide | periplasm | 3.2.1.- | G_PA14_12080 or G_PA14_15720 or G_PA14_25000 or G_PA14_41090 or G_PA14_48520 or G_PA14_57730 | -
N-Acetyl-D-glucosamine(anhydrous)N-Acetylmuramyl-tripeptide amidase (periplasm) | N-Acetyl-D-glucosamine(anhydrous)N-Acetylmuramyl-tripeptide + H2O => L-alanine-D-glutamate-meso-2,6-diaminoheptanedioate + N-Acetyl-D-glucosamine(anhydrous)N-Acetylmuramic acid | periplasm | 3.5.1.28 | G_PA14_65370 | -
Tripeptide (LalaDgluMdap) transport via ABC system (periplasm) | L-alanine-D-glutamate-meso-2,6-diaminoheptanedioate [periplasm] + ATP [cytosol] + H2O [cytosol] => L-alanine-D-glutamate-meso-2,6-diaminoheptanedioate [cytosol] + ADP [cytosol] + H+ [cytosol] + Phosphate [cytosol] | several | - | G_PA14_41130 or G_PA14_41140 or G_PA14_41150 or G_PA14_41160 | -
UDP-N-acetylmuramate:L-alanyl-gamma-D-glutamyl-meso-diaminopimelate ligase | L-alanine-D-glutamate-meso-2,6-diaminoheptanedioate + ATP + UDP-N-acetylmuramate => ADP + H+ + Phosphate + UDP-N-acetylmuramoyl-L-alanyl-D-gamma-glutamyl-meso-2,6-diaminopimelate | cytosol | 6.3.2.- | G_PA14_11845 | -
GlcNAc-anhMurNAc transport in via proton symport (periplasm) | N-Acetyl-D-glucosamine(anhydrous)N-Acetylmuramic acid [periplasm] + H+ [periplasm] => N-Acetyl-D-glucosamine(anhydrous)N-Acetylmuramic acid [cytosol] + H+ [cytosol] | several | - | G_PA14_57100 | -
N-Acetyl-D-glucosamine(anhydrous)N-Acetylmuramyl beta -1,4-N-acetylglucosaminidase | N-Acetyl-D-glucosamine(anhydrous)N-Acetylmuramic acid + H2O => N-Acetyl-D-glucosamine + 1,6-anhydrous-N-Acetylmuramate | cytosol | 3.2.1.52 | G_PA14_25195 | -
1,6-anhydrous-N-Acetylmuramate kinase | 1,6-anhydrous-N-Acetylmuramate + ATP + H2O => N-acetylmuramate 6-phosphate + ADP + H+ | cytosol | 2.7.1.170 | G_PA14_08520 | -
GlcNAc-anhMurNAc tripeptide transport in via proton symport (periplasm) | N-Acetyl-D-glucosamine(anhydrous)N-Acetylmuramyl-tripeptide [periplasm] + H+ [periplasm] => N-Acetyl-D-glucosamine(anhydrous)N-Acetylmuramyl-tripeptide [cytosol] + H+ [cytosol] | several | - | G_PA14_57100 | -
N-Acetyl-D-glucosamine(anhydrous)N-Acetylmuramyl-tripeptide amidase | N-Acetyl-D-glucosamine(anhydrous)N-Acetylmuramyl-tripeptide + H2O => L-alanine-D-glutamate-meso-2,6-diaminoheptanedioate + N-Acetyl-D-glucosamine(anhydrous)N-Acetylmuramic acid | cytosol | - | G_PA14_58670 | -
N-Acetyl-D-glucosamine(anhydrous)N-Acetylmuramyl-tripeptide beta -1,4-N-acetylglucosaminidase | N-Acetyl-D-glucosamine(anhydrous)N-Acetylmuramyl-tripeptide + H2O => N-Acetyl-D-glucosamine + 1,6-anhydrous-N-Acetylmuramyl-tripeptide | cytosol | 3.2.1.52 | G_PA14_25195 | -
Anhydrous-N-Acetylmuramyl-tripeptide amidase | 1,6-anhydrous-N-Acetylmuramyl-tripeptide + H2O => L-alanine-D-glutamate-meso-2,6-diaminoheptanedioate + 1,6-anhydrous-N-Acetylmuramate | cytosol | - | G_PA14_58670 | -
N-Acetyl-D-glucosamine(anhydrous)N-Acetylmuramyl-tetrapeptide amidase (periplasm) | N-Acetyl-D-glucosamine(anhydrous)N-Acetylmuramyl-tetrapeptide + H2O => L-alanine-D-glutamate-meso-2,6-diaminoheptanedioate-D-alanine + N-Acetyl-D-glucosamine(anhydrous)N-Acetylmuramic acid | periplasm | 3.5.1.28 | G_PA14_65370 | -
Tetrapeptide (LalaDgluMdapDala) transport via ABC system (periplasm) | L-alanine-D-glutamate-meso-2,6-diaminoheptanedioate-D-alanine [periplasm] + ATP [cytosol] + H2O [cytosol] => L-alanine-D-glutamate-meso-2,6-diaminoheptanedioate-D-alanine [cytosol] + ADP [cytosol] + H+ [cytosol] + Phosphate [cytosol] | several | - | G_PA14_41130 or G_PA14_41140 or G_PA14_41150 or G_PA14_41160 | -
Tetrapeptide L,D-carboxypeptidase | L-alanine-D-glutamate-meso-2,6-diaminoheptanedioate-D-alanine + H2O => L-alanine-D-glutamate-meso-2,6-diaminoheptanedioate + D-Alanine | cytosol | 3.4.17.13 | G_PA14_68670 | -
UDP-N-acetylmuramate:L-alanyl-gamma-D-glutamyl-meso-diaminopimelate-D-alanine ligase | L-alanine-D-glutamate-meso-2,6-diaminoheptanedioate-D-alanine + ATP + UDP-N-acetylmuramate => ADP + H+ + Phosphate + UDP-N-acetylmuramoyl-L-alanyl-D-gamma-glutamyl-meso-2,6-diaminopimelate-D-alanine | cytosol | 6.3.2.- | G_PA14_11845 | -
UDP-N-acetylmuramoyl-L-alanyl-D-gamma-glutamyl-meso-2,6-diaminopimelate-D-alanine L,D-carboxypeptidase | H2O + UDP-N-acetylmuramoyl-L-alanyl-D-gamma-glutamyl-meso-2,6-diaminopimelate-D-alanine => D-Alanine + UDP-N-acetylmuramoyl-L-alanyl-D-gamma-glutamyl-meso-2,6-diaminopimelate | cytosol | 3.4.17.13 | G_PA14_68670 | -
GlcNAc-anhMurNAc tetrapeptide transport in via proton symport (periplasm) | N-Acetyl-D-glucosamine(anhydrous)N-Acetylmuramyl-tetrapeptide [periplasm] + H+ [periplasm] => N-Acetyl-D-glucosamine(anhydrous)N-Acetylmuramyl-tetrapeptide [cytosol] + H+ [cytosol] | several | - | G_PA14_57100 | -
N-Acetyl-D-glucosamine(anhydrous)N-Acetylmuramyl-tetrapeptide amidase | N-Acetyl-D-glucosamine(anhydrous)N-Acetylmuramyl-tetrapeptide + H2O => L-alanine-D-glutamate-meso-2,6-diaminoheptanedioate-D-alanine + N-Acetyl-D-glucosamine(anhydrous)N-Acetylmuramic acid | cytosol | - | G_PA14_58670 | -
N-Acetyl-D-glucosamine(anhydrous)N-Acetylmuramyl-tetrapeptide L,D-carboxypeptidase | N-Acetyl-D-glucosamine(anhydrous)N-Acetylmuramyl-tetrapeptide + H2O => D-Alanine + N-Acetyl-D-glucosamine(anhydrous)N-Acetylmuramyl-tripeptide | cytosol | 3.4.17.13 | G_PA14_68670 | -
N-Acetyl-D-glucosamine(anhydrous)N-Acetylmuramyl-tetrapeptide beta -1,4-N-acetylglucosaminidase | N-Acetyl-D-glucosamine(anhydrous)N-Acetylmuramyl-tetrapeptide + H2O => N-Acetyl-D-glucosamine + 1,6-anhydrous-N-Acetylmuramyl-tetrapeptide | cytosol | 3.2.1.52 | G_PA14_25195 | -
Anhydrous-N-Acetylmuramyl-tetrapeptide amidase | 1,6-anhydrous-N-Acetylmuramyl-tetrapeptide + H2O => L-alanine-D-glutamate-meso-2,6-diaminoheptanedioate-D-alanine + 1,6-anhydrous-N-Acetylmuramate | cytosol | - | G_PA14_58670 | -
Anhydrous-N-Acetylmuramyl-tetrapeptide L,D-carboxypeptidase | 1,6-anhydrous-N-Acetylmuramyl-tetrapeptide + H2O => D-Alanine + 1,6-anhydrous-N-Acetylmuramyl-tripeptide | cytosol | 3.4.17.13 | G_PA14_68670 | -
Murein D,D-endopeptidase (murein5px4p) (periplasm) | H2O + Two disacharide linked murein units, pentapeptide crosslinked tetrapeptide (A2pm->D-ala) (middle of chain) => Two linked disacharide pentapeptide and tetrapeptide murein units (uncrosslinked, middle of chain) | periplasm | 3.4.16.4, 3.4.21.- | G_PA14_24690 or G_PA14_53020 | -
Murein D,D-endopeptidase (murein4px4px4p) (periplasm) | H2O + Three disacharide linked murein units (tetrapeptide crosslinked tetrapeptide (A2pm->D-ala) & tetrapeptide corsslinked tetrapeptide (A2pm->D-ala)) (middle of chain) => Three disacharide linked murein units (tetrapeptide crosslinked tetrapeptide (A2pm->D-ala), one uncrosslinked tetrapaptide) (middle of chain) | periplasm | 3.4.16.4, 3.4.21.- | G_PA14_24690 or G_PA14_53020 | -
Murein lytic transglycosylase (murein4px4p4p) (periplasm) | Three disacharide linked murein units (tetrapeptide crosslinked tetrapeptide (A2pm->D-ala), one uncrosslinked tetrapaptide) (middle of chain) => N-Acetyl-D-glucosamine(anhydrous)N-Acetylmuramyl-tetrapeptide + Two disacharide linked murein units, tetrapeptide corsslinked tetrapeptide (A2pm->D-ala) (middle of chain) | periplasm | 3.2.1.- | G_PA14_12080 or G_PA14_15720 or G_PA14_25000 or G_PA14_41090 or G_PA14_48520 or G_PA14_57730 | -
Murein D,D-endopeptidase (murein4px4p) (periplasm) | H2O + Two disacharide linked murein units, tetrapeptide corsslinked tetrapeptide (A2pm->D-ala) (middle of chain) => Two linked disacharide tetrapeptide murein units (uncrosslinked, middle of chain) | periplasm | 3.4.16.4, 3.4.21.- | G_PA14_24690 or G_PA14_53020 | -
Murein lytic transglycosylase (murein4p4p) (periplasm) | Two linked disacharide tetrapeptide murein units (uncrosslinked, middle of chain) => 2 N-Acetyl-D-glucosamine(anhydrous)N-Acetylmuramyl-tetrapeptide | periplasm | 3.2.1.- | G_PA14_12080 or G_PA14_15720 or G_PA14_25000 or G_PA14_41090 or G_PA14_48520 or G_PA14_57730 | -
Murein lytic transglycosylase (murein3p3p) (periplasm) | Two linked disacharide tripeptide murein units (uncrosslinked, middle of chain) => 2 N-Acetyl-D-glucosamine(anhydrous)N-Acetylmuramyl-tripeptide | periplasm | 3.2.1.- | G_PA14_12080 or G_PA14_15720 or G_PA14_25000 or G_PA14_41090 or G_PA14_48520 or G_PA14_57730 | -

Genes: G_PA14_41130, G_PA14_41140, G_PA14_41150, G_PA14_41160, G_PA14_68670, G_PA14_58670, G_PA14_65370, G_PA14_25195, G_PA14_57100, G_PA14_15160, G_PA14_08520, G_PA14_24690, G_PA14_53020, G_PA14_12080, G_PA14_15720, G_PA14_25000, G_PA14_41090, G_PA14_48520, G_PA14_57730, G_PA14_11845